Reactions with no subsystem in Escherichia coli MS 198 1
Subsystem of AGORA2 Escherichia coli MS 198 1, a genome-scale metabolic model of Escherichia coli MS 198 1, version 2.01. It holds 41 reactions and 20 genes.

- ADP [cytosol] + 4 H+ [periplasm] + phosphate [cytosol] → ATP [cytosol] + H2O [cytosol] + 3 H+ [cytosol]. ATP synthase (four protons for one ATP), periplasmatic, no gene assigned.
- 2 H+ [cytosol] + 0.5 O2 [cytosol] + Ubiquinol-8 [cytosol] → H2O [cytosol] + 2 H+ [periplasm] + Ubiquinone-8 [cytosol]. cytochrome oxidase bd (ubiquinol-8: 2 protons), periplasmatic, no gene assigned.
- Formate [cytosol] + 3 H+ [cytosol] + Ubiquinone-8 [cytosol] → CO2 [cytosol] + 2 H+ [periplasm] + Ubiquinol-8 [cytosol]. formate dehydrogenase (quinone-8: 2 protons), periplasmatic, no gene assigned.
- Reduced FMN + Isethionic acid + O2 → FMN + glycolaldehyde + H2O + H+ + Sulfite in the cytosol. FMNH2-dependent monooxygenase (EC 1.14.14.5), encoded by HMPREF9552_RS22100 or WP_000055959.1. MetaNetX MNXR82815.
- Reduced FMN + methanesulfonate + O2 → formaldehyde + FMN + H2O + H+ + Sulfite in the cytosol. FMNH2-dependent monooxygenase (methanesulfonate) (EC 1.14.14.34, 1.14.14.5, 1.14.14.), encoded by HMPREF9552_RS22100 or WP_000055959.1. MetaNetX MNXR82816.
- ethanesulfonate + Reduced FMN + O2 → Acetaldehyde + FMN + H2O + H+ + Sulfite in the cytosol. FMNH2-dependent monooxygenase (ethanesulfonate), encoded by WP_000055959.1 or HMPREF9552_RS22100. MetaNetX MNXR82817.
- butanesulfonate + Reduced FMN + O2 → Butanal + FMN + H2O + H+ + Sulfite in the cytosol. FMNH2-dependent monooxygenase (butanesulfonate) (EC 1.14.14.5), encoded by HMPREF9552_RS22100 or WP_000055959.1. MetaNetX MNXR82818.
- Reduced FMN + hexanesulfonate + O2 → FMN + H2O + H+ + hexanal + Sulfite in the cytosol. FMN-dependent monooxygenase (hexanesulfonate), encoded by WP_000055959.1 or HMPREF9552_RS22100. MetaNetX MNXR94327.
- Reduced FMN + O2 + sulfoacetate → FMN + glyoxylate + H2O + H+ + Sulfite in the cytosol. FMNH2-dependent monooxygenase (sulfoacetate), encoded by HMPREF9552_RS22100 or WP_000055959.1. MetaNetX MNXR82820.
- 2 Fe2+ + H+ + NAD+ ⇌ 2 Fe3+ + NADH in the cytosol. Fe2 NAD oxidoreductase, encoded by HMPREF9552_RS14095. MetaNetX MNXR7459.
- 0.0030965 10-Formyltetrahydrofolate + 0.0030965 2-Demethylmenaquinone 8 + 0.0030965 5-Methyltetrahydrofolate + 0.0030965 acyl carrier protein + 0.025011 Peptidoglycan polymer (n subunits) + 0.0030965 Adenosylcobalamin + 0.42793 L-alanine + 0.0030965 S-Adenosyl-L-methionine + 0.2467 L-arginine + 0.20083 L-asparagine + 0.20083 L-aspartate + 40.1102 ATP + 0.0030965 calcium(2+) + 0.0030965 Chloride + 0.010648 cardiolipin (tetraoctadecanoyl, n-C18:0) + 0.010648 cardiolipin (14-methyl-hexadecanoyl, anteiso-C17) + 0.010648 cardiolipin (15-methyl-hexadecanoyl, iso-C17) + 0.0030965 CoA + 0.0030965 Co2+ + 0.025011 core oligosaccharide lipid A + 0.084104 CTP + 0.0030965 Cu2+ + 0.076147 L-cysteine + 0.0157 dATP + 0.016341 dCTP + 0.016341 dGTP + DNA replication + 0.02504 dTDP-L-rhamnose + 0.0157 dTTP + 0.0030965 FAD + 0.0030965 Fe2+ + 0.0030965 Fe3+ + 0.21909 L-glutamine + 0.21909 L-glutamate + 0.50987 Glycine + 0.0030965 Reduced glutathione + 0.13541 GTP + 35.5403 H2O + 0.079264 L-histidine + 0.2418 L-isoleucine + 0.0030965 potassium + 0.02504 KDO(2)-lipid IV(A) with laurate + 0.37539 L-leucine + 0.28544 L-lysine + 0.1278 L-methionine + 0.0030965 magnesium + 0.0030965 Mn2+ + 0.0030965 Menaquinone 8 + 0.0030965 NAD+ + 0.0030965 NADP+ + 0.010648 phosphatidylethanolamine (dioctadecanoyl, n-C18:0) + 0.010648 Phosphatidylethanolamine (14-methyl-hexadecanoyl, anteiso-C17) + 0.010648 Phosphatidylethanolamine (15-methyl-hexadecanoyl, iso-C17) + 0.010648 Phosphatidylglycerol (dioctadecanoyl, n-C18:0) + 0.010648 Phosphatidylglycerol (14-methyl-hexadecanoyl, anteiso-C17) + 0.010648 Phosphatidylglycerol (15-methyl-hexadecanoyl, iso-C17) + 0.15452 L-phenylalanine + 0.0030965 Protoheme + 0.18435 L-proline + Protein biosynthesis + 0.0030965 Putrescine + 0.0030965 Pyridoxal 5-phosphate + 0.0030965 Ubiquinone-8 + 0.0030965 Riboflavin + RNA transcription + 0.17946 L-serine + 0.0030965 Siroheme + 0.0030965 sulfate + 0.0030965 Spermidine + 0.0030965 5,6,7,8-Tetrahydrofolate + 0.0030965 Thiamine diphosphate + 0.21107 L-threonine + 0.047202 L-tryptophan + 0.12068 L-tyrosine + 0.025011 Undecaprenyl diphosphate + 0.090832 UTP + 0.35223 L-valine + 0.0030965 Zinc → 0.025011 Peptidoglycan polymer (n-1 subunits) + 40 ADP + 0.0030965 apoprotein + Produced biomass + 0.0030965 Cobinamide + 0.0030965 5,6-Dimethylbenzimidazole + 40 H+ + 39.9969 phosphate + 0.4846 Diphosphate in the cytosol. bio1, no gene assigned.
- H+ + NADH + Riboflavin → NAD+ + Reduced riboflavin in the cytosol. flavin reductase (NAD) (EC 1.5.1.36, 1.5.1.41), encoded by HMPREF9552_RS18470. MetaNetX MNXR82867.
- Reduced ferredoxin + NADP+ → Oxidized ferredoxin + H+ + NADPH in the cytosol. frdo (EC 1.18.1.2), encoded by WP_000796330.1 or HMPREF9552_RS07640 or WP_001287010.1.
- Reduced ferredoxin → Oxidized ferredoxin + Hydrogen in the cytosol. hydrogen:ferredoxin oxidoreductase (EC 1.12.7.2), no gene assigned.
- Hydrogen [cytosol] + 2 H+ [cytosol] + Ubiquinone-8 [cytosol] → 2 H+ [periplasm] + Ubiquinol-8 [cytosol]. hydrogenase (ubiquinone-8: 2 protons), periplasmatic, no gene assigned.
- Hydrogen [cytosol] + 2 H+ [cytosol] + Menaquinone 8 [cytosol] → 2 H+ [periplasm] + Menaquinol 8 [cytosol]. Hydrogenase (menaquinone8: 2 protons), periplasmatic, no gene assigned.
- 4 H+ [cytosol] + Menaquinol 8 [cytosol] + 0.5 O2 [cytosol] → H2O [cytosol] + 4 H+ [periplasm] + Menaquinone 8 [cytosol]. Cytochrome oxidase, proton pump (Menaquinol), periplasmatic, no gene assigned.
- H+ + Menaquinone 8 + NADH → Menaquinol 8 + NAD+ in the cytosol. NADH dehydrogenase (menaquinone-8 & 0 protons) (EC 1.6.5.3), encoded by WP_000211045.1 or HMPREF9552_RS19885. MetaNetX MNXR83428.
- 2 H+ [cytosol] + Menaquinol 8 [cytosol] + 0.5 O2 [cytosol] → H2O [cytosol] + 2 H+ [periplasm] + Menaquinone 8 [cytosol]. cytochrome oxidase bd (menaquinol-8: 2 protons), periplasmatic, no gene assigned.
- Dimethyl sulfoxide + Menaquinol 8 → Dimethyl sulfide + H2O + Menaquinone 8 in the cytosol. Dimethyl sulfoxide reductase (Menaquinol 8) (EC 1.8.5.3), encoded by HMPREF9552_RS00340 and HMPREF9552_RS00350 and HMPREF9552_RS00345. MetaNetX MNXR26703.
- Dimethyl sulfoxide [periplasm] + Menaquinol 8 [cytosol] → Dimethyl sulfide [periplasm] + H2O [periplasm] + Menaquinone 8 [cytosol]. Dimethyl sulfoxide reductase (Menaquinol), periplasmatic, no gene assigned.
- 2 H+ [periplasm] + 3 Menaquinol 8 [cytosol] + Nitrite [periplasm] → 2 H2O [periplasm] + 3 Menaquinone 8 [cytosol] + Ammonium [periplasm]. Ammonia-forming cytochrome c nitrite reductase, periplasmic (Menaquinol), periplasmatic, no gene assigned.
- 2 H+ [cytosol] + Menaquinol 8 [cytosol] + Nitrate [cytosol] → H2O [cytosol] + 2 H+ [periplasm] + Menaquinone 8 [cytosol] + Nitrite [cytosol]. Nitrate reductase (Menaquinol-8), periplasmatic, no gene assigned.
- 5 H+ + 3 NADH + Nitrite → 2 H2O + 3 NAD+ + Ammonium in the cytosol. nitrite Reductase (NADH) (EC 1.7.1.15), encoded by 749549.3.817_50.peg. MetaNetX MNXR83471.
- 5 H+ + 3 NADPH + Nitrite → 2 H2O + 3 NADP+ + Ammonium in the cytosol. Nitrite reductase (NADP) (EC 1.7.1.4), encoded by 749549.3.817_50.peg. MetaNetX MNXR83472.
- 6 Ferricytochrome c + 2 H2O + Ammonium ⇌ 6 Ferrocytochrome C + 8 H+ + Nitrite in the cytosol. Cytochrome c nitrite reductase (EC 1.7.2.2), encoded by HMPREF9552_RS17535 or HMPREF9552_RS27780. MetaNetX MNXR93873.
- Menaquinol 8 [cytosol] + Nitrate [periplasm] → H2O [periplasm] + Menaquinone 8 [cytosol] + Nitrite [periplasm]. Respiratory nitrate reductase, periplasmic (Menaquinol), periplasmatic, no gene assigned.
- 2 H+ [periplasm] + Nitrite [periplasm] + 3 Ubiquinol-8 [cytosol] → 2 H2O [periplasm] + Ammonium [periplasm] + 3 Ubiquinone-8 [cytosol]. Ammonia-forming cytochrome c nitrite reductase, periplasmic (Ubiquinol), periplasmatic, no gene assigned.
- H+ + Menaquinol 8 + Trimethylamine N-oxide → H2O + Menaquinone 8 + trimethylamine in the cytosol. Trimethylamine N-oxide reductase (menaquinol 8) (EC 1.6.6.9), encoded by HMPREF9552_RS00340 and HMPREF9552_RS00350 and HMPREF9552_RS00345. MetaNetX MNXR26708.
- H+ [periplasm] + Menaquinol 8 [cytosol] + Trimethylamine N-oxide [periplasm] → H2O [periplasm] + Menaquinone 8 [cytosol] + trimethylamine [periplasm]. Trimethylamine N-oxide reductase menaquinol 8 (extracellular) irreversible, periplasmatic, no gene assigned.
- 2-Demethylmenaquinol 8 [cytosol] + H+ [periplasm] + Trimethylamine N-oxide [periplasm] ⇌ 2-Demethylmenaquinone 8 [cytosol] + H2O [periplasm] + trimethylamine [periplasm]. Trimethylamine N-oxide reductase demethylmenaquinol 8 (extracellular), periplasmatic, no gene assigned.
- 2-Demethylmenaquinone 8 + Hydrogen → 2-Demethylmenaquinol 8 in the cytosol. Hydrogenase (Demethylmenaquinone-8: 2 protons) (EC 1.12.99.6), encoded by (HMPREF9552_RS19015 or HMPREF9552_RS21955) and (HMPREF9552_RS19000 or HMPREF9552_RS21950). MetaNetX MNXR69268.
- 2-Demethylmenaquinol 8 + Dimethyl sulfoxide → 2-Demethylmenaquinone 8 + Dimethyl sulfide + H2O in the cytosol. Dimethyl sulfoxide reductase (Demethylmenaquinol 8) (EC 1.8.5.3), encoded by HMPREF9552_RS00340 and HMPREF9552_RS00350 and HMPREF9552_RS00345. MetaNetX MNXR26772.
- 2-Demethylmenaquinone 8 + H+ + NADH → 2-Demethylmenaquinol 8 + NAD+ in the cytosol. NADH dehydrogenase (demethylmenaquinone-8 & 0 protons) (EC 1.6.5.3), encoded by WP_000211045.1 or HMPREF9552_RS19885. MetaNetX MNXR26765.
- 2-Demethylmenaquinol 8 [cytosol] + Dimethyl sulfoxide [periplasm] → 2-Demethylmenaquinone 8 [cytosol] + Dimethyl sulfide [periplasm] + H2O [periplasm]. Dimethyl sulfoxide reductase (2-demethylmenaquinone), periplasmatic, no gene assigned.
- 2-Demethylmenaquinol 8 + H+ + Trimethylamine N-oxide → 2-Demethylmenaquinone 8 + H2O + trimethylamine in the cytosol. Trimethylamine N-oxide reductase (demethylmenaquinol 8) (EC 1.6.6.9), encoded by HMPREF9552_RS00340 and HMPREF9552_RS00350 and HMPREF9552_RS00345. MetaNetX MNXR26771.
- H+ + NADH + Ubiquinone-8 → NAD+ + Ubiquinol-8 in the cytosol. NADH dehydrogenase (ubiquinone-8 ) (EC 1.6.5.3), encoded by HMPREF9552_RS19885 or WP_000211045.1. MetaNetX MNXR83430.
- 4.5 H+ [cytosol] + NADH [cytosol] + Ubiquinone-8 [cytosol] → 3.5 H+ [periplasm] + NAD+ [cytosol] + Ubiquinol-8 [cytosol]. NADH dehydrogenase (ubiquinone-8 & 3.5 protons), periplasmatic, no gene assigned.
- 2 H+ [cytosol] + Nitrate [cytosol] + Ubiquinol-8 [cytosol] → H2O [cytosol] + 2 H+ [periplasm] + Nitrite [cytosol] + Ubiquinone-8 [cytosol]. Nitrate reductase (Ubiquinol-8), periplasmatic, no gene assigned.
- Nitrate [periplasm] + Ubiquinol-8 [cytosol] → H2O [periplasm] + Nitrite [periplasm] + Ubiquinone-8 [cytosol]. Respiratory nitrate reductase, periplasmic (Ubiquinol), periplasmatic, no gene assigned.
- Glycerol 3-phosphate + Chinone ⇌ Dihydroxyacetone phosphate + Hydroquinone in the cytosol. sn-glycerol 3-phosphate:quinone oxidoreductase, encoded by WP_000448129.1.